finalModels (diCenzo-GC/S_meliloti_pSymA_swapping): Streptomycin biosynthesis
Organism: an organism or community that the file does not name
7 reactions and 15 genes.
The model file names no subsystems; reactions are grouped by the subsystem or pathway that their identifiers have in BiGG, VMH, KEGG or MetaCyc, so a group may be only a fragment of its pathway.

1. dTTP:alpha-D-glucose-1-phosphate thymidylyltransferase (rxn01675_c0), EC 2.7.7.24
   TTP + Glucose-1-phosphate <-> dTDPglucose + PPi  (cytosol)
   Genes: smb21324

2. dTDPglucose 4,6-hydro-lyase (rxn01997_c0), EC 4.2.1.46
   dTDPglucose -> H2O + dTDP-4-oxo-6-deoxy-D-glucose  (cytosol)
   Genes: smb21326 or smb20239 or smb21052 or smb21426 or smb20458

3. dTDP-4-dehydro-6-deoxy-D-glucose 3,5-epimerase (rxn02000_c0), EC 5.1.3.13
   dTDP-4-oxo-6-deoxy-D-glucose <-> dTDP-4-oxo-L-rhamnose  (cytosol)
   Genes: smb21325 or smb21428

4. dTDP-6-deoxy-L-mannose:NADP+ 4-oxidoreductase (rxn02003_c0), EC 1.1.1.133
   NADP + dTDP-rhamnose <-> H+ + NADPH + dTDP-4-oxo-L-rhamnose  (cytosol)
   Genes: smb21327

5. 1D-myo-Inositol 3-phosphate phosphahydrolase (rxn00883_c0), EC 3.1.3.25
   H2O + Inositol 3-phosphate -> H+ + Phosphate + L-Inositol  (cytosol)
   Genes: smc03994 or smb20362 or smb20159 or smb20150

6. myo-Inositol:NAD+ 2-oxidoreductase (rxn00879_c0), EC 1.1.1.18
   NAD + L-Inositol <-> H+ + NADH + 2-Inosose  (cytosol)
   Genes: smb20899

7. ATP:D-glucose 6-phosphotransferase (rxn00216_c0), EC 2.7.1.1, 2.7.1.2
   ATP + D-Glucose <-> ADP + D-glucose-6-phosphate  (cytosol)
   Genes: smc02835

Genes: smb21324, smc03994, smb20362, smb20159, smb20150, smb20899, smb21326, smb20239, smb21052, smb21426, smb20458, smc02835, smb21325, smb21428, smb21327